Pathway: Caprolactam degradation - Sphingomonas sp. AAP5
KEGG pathway saap00930
Organism: Sphingomonas sp. AAP5 (Prokaryotes > Bacteria > Alphaproteobacteria > Sphingomonas)
The steps and any description are KEGG's general ones. This genome's genes are matched to them by orthology.
Class: Metabolism > Xenobiotics biodegradation and metabolism

[Reactions]
epsilon-Caprolactone => 6-Hydroxyhexanoic acid. epsilon-Caprolactone + H2O <=> 6-Hydroxyhexanoic acid (R03751, EC 3.1.1.17). Catalysed by gluconolactonase: E2E30_04685, E2E30_07500.
Adipyl-CoA => 5-Carboxy-2-pentenoyl-CoA. Adipyl-CoA + FAD <=> 5-Carboxy-2-pentenoyl-CoA + FADH2 (R06943, EC 1.3.99.-). Catalysed by acyl-CoA dehydrogenase: E2E30_04380, E2E30_12570.
5-Carboxy-2-pentenoyl-CoA => (3S)-3-Hydroxyadipyl-CoA. 5-Carboxy-2-pentenoyl-CoA + H2O <=> (3S)-3-Hydroxyadipyl-CoA (R06942, EC 4.2.1.17). Catalysed by enoyl-CoA hydratase: E2E30_02465, E2E30_13020.
